sucrosebiosynthesis in an organism or community that the file does not name
Subsystem of PlantCoreMetabolism v2.1.0 (corihart/Thesis_code), a genome-scale metabolic model of an organism or community that the file does not name. It holds 5 reactions.

- GLC-1-P <-> GLC-6-P in the plastid. PHOSPHOGLUCMUT-RXN:|Phosphoglucomutase| (EC 5.4.2.2), no gene assigned.
- GLC-1-P <-> GLC-6-P in the cytoplasm. PHOSPHOGLUCMUT-RXN:|Phosphoglucomutase| (EC 5.4.2.2), no gene assigned.
- GLC-1-P + UTP + 0.46 H+ <-> UDP_GLUCOSE + PPi in the cytoplasm. GLUC1PURIDYLTRANS-RXN:UTP--glucose-1-phosphate uridylyltransferase (EC 2.7.7.9), no gene assigned.
- UDP_GLUCOSE + FRUCTOSE-6P -> SUCROSE-6P + UDP + 1.02 H+ in the cytoplasm. SUCROSE-PHOSPHATE-SYNTHASE-RXN:Sucrose-phosphate synthase (EC 2.4.1.14), no gene assigned.
- SUCROSE-6P + H2O + 0.11 H+ -> Sucrose + Pi in the cytoplasm. SUCROSE-PHOSPHATASE-RXN:Sucrose-phosphatase (EC 3.1.3.24), no gene assigned.